One subsystem of model_rs_dm (Subasree514/Flux_Simulations), a genome-scale metabolic model of an organism or community that the file does not name: 12 reactions.

- Methylglyoxal + GSH → (R)-S-Lactoylglutathionate in the peroxisome. Glyoxylase,Peroxisomal (EC 4.4.1.5), no gene assigned.
- Methylglyoxal + GSH → (R)-S-Lactoylglutathionate in the vacuole. Glyoxylase,Vacuolar (EC 4.4.1.5), no gene assigned.
- Methylglyoxal + GSH → (R)-S-Lactoylglutathionate in the extracellular. Glyoxylase,Extracellular (EC 4.4.1.5), no gene assigned.
- GSH + Methylglyoxal → (R)-S-Lactoylglutathionate in the plastid. Glyoxylase,Chloroplastic (EC 4.4.1.5), no gene assigned.
- L-Cysteine + Carbonate anion radical → H2CO3 + L-Cysteine radical in the cytoplasm. cys:co3_r, no gene assigned.
- L-Tyrosine + Carbonate anion radical → H2CO3 + Tyrosine radical in the cytoplasm. tyr:co3_r, no gene assigned.
- L-Methionine + Carbonate anion radical → H2CO3 + Methionine radical in the cytoplasm. met:co3_r, no gene assigned.
- Carbonate anion radical + L-Ascorbate → H2CO3 + Monodehydroascorbate in the cytoplasm. ascb:co3_r, no gene assigned.
- Carbonate anion radical + Guanine → H2CO3 + guanine radical in the cytoplasm. gua:co3_r, no gene assigned.
- NAD + Carbonate anion radical → H2CO3 + Nicotinamide Adenine Dinucleotide radical in the cytoplasm. nad_r formation, no gene assigned.
- NADP + Carbonate anion radical → H2CO3 + Nicotinamide Adenine Dinucleotide radical in the cytoplasm. nadp_r formation, no gene assigned.
- Methylglyoxal + GSH → (R)-S-Lactoylglutathionate in the cytoplasm. Glutathione oxidase,Cytoplasmic (EC 4.4.1.5), no gene assigned.

Subsystem: RCS